A KEGG organism pathway
Organism: Sphingomonas rhizophila (Prokaryotes > Bacteria > Alphaproteobacteria > Sphingomonas)
Derived from the reference map by orthology, which does not show that the pathway is active here.

Reactions
  Nitrite => Nitric oxide. Nitric oxide + H2O + Ferricytochrome c <=> Nitrite + Ferrocytochrome c + H+ (R00783, EC 1.7.2.1). Catalysed by nitrite reductase (NO-forming): nirK (H9L12_10245).
  Nitrite => Nitric oxide. Nitric oxide + H2O + Oxidized azurin <=> Nitrite + Reduced azurin + H+ (R00785, EC 1.7.2.1). Catalysed by nitrite reductase (NO-forming): nirK.
  Nitric oxide => Nitrous oxide. 2 Nitric oxide + 2 Ferrocytochrome c + 2 H+ <=> Nitrous oxide + 2 Ferricytochrome c + H2O (R00294, EC 1.7.2.5). Catalysed by nitric oxide reductase subunit B: H9L12_10225.

The pathway described above: Nitrogen cycle - Sphingomonas rhizophila
KEGG pathway srhi01310
Class: Pathway map

This map is essentially the same as map00910 Nitrogen metabolism, but an emphasis here is how chemical compounds are transformed as a biogeochemical cycle and how different microorganisms are involved in specific transformation processes represented by KEGG module M numbers. They include: nitrogen fixation of converting atmospheric nitrogen to ammonia by diazotrophs, such as Rhizobium and Klebsiella, nitrification or oxidation of ammonia to nitrite and nitrate by denitrifying bacteria, such as Nitrosospira, denitrification or reduction of nitrate ultimately to molecular nitrogen by denitrifying bacteria, such as Pseudomonas, dissimilatory nitrate reduction from nitrate to ammonia by many bacteria including Enterobacteria, and annamox or anaerobic ammonium oxidation for conversion of nitrite and ammonium ion directly to molecular nitrogen by certain Planctomycetota. In the nitrogen cycle, eukaryotes are involved only in the energy-consuming assimilatory nitrate reduction. More details of organism groups responsible for each transformation step can be viewed from Taxonomy mapping.
